One subsystem of filtered-Reactions.tbl (DriesClose/Validation-PaRMMoSaHN), a genome-scale metabolic model of an organism or community that the file does not name: 3 reactions and 2 genes.

- L-Serine => Pyruvate + NH3 in the cytosol. L-serine ammonia-lyase (EC 4.3.1.17, 4.2.1.13), encoded by BCPNCO_03605 and BCPNCO_03610.
- L-Serine <=> H2O + Dehydroalanine in the cytosol. L-Serine hydro-lyase (deaminating) (EC 4.3.1.17, 4.2.1.13), encoded by BCPNCO_03605 and BCPNCO_03610.
- H2O + Dehydroalanine => Pyruvate + NH3 in the cytosol. 2-Aminoacrylate aminohydrolase (EC 4.3.1.17, 4.2.1.13), encoded by BCPNCO_03605 and BCPNCO_03610.

Subsystem: L-serine degradation